Aliivibrio_salmonicida_A_NWS_MAG_00012_testmultiplegenomes (TheMEMOLab/SalmonMicrobialGenomeAtlas_SMGA): genome-scale metabolic model of Aliivibrio salmonicida
File Aliivibrio_salmonicida_A_NWS_MAG_00012_testmultiplegenomes.mat in the GitHub repository TheMEMOLab/SalmonMicrobialGenomeAtlas_SMGA.
Created by DEMETER, Molecular Systems Physiology group

The model has 1116 reactions, 1028 metabolites and 725 genes. Metabolites by compartment: cytosol 929, extracellular space 99.

Subsystems (reactions, genes):
- Glycerophospholipid metabolism: 123, 28
- Transport, extracellular: 113, 123
- Exchange/demand reaction: 107, 67
- Nucleotide interconversion: 78, 43
- Fatty acid synthesis: 71, 20
- Cell wall biosynthesis: 41, 23
- Lipopolysaccharide biosynthesis: 30, 13
- Glycolysis/gluconeogenesis: 25, 21
- Ubiquinone and other terpenoid-quinone biosynthesis: 22, 15
- Arginine and proline metabolism: 21, 23
- Methionine and cysteine metabolism: 21, 26
- Folate metabolism: 21, 18
- Pyruvate metabolism: 20, 30
- Pyrimidine synthesis: 20, 6
- Reactions with no subsystem: 20, 36
- Glycine, serine, alanine, and threonine metabolism: 19, 26
- Peptide metabolism: 18, 5
- NAD metabolism: 17, 17
- Valine, leucine, and isoleucine metabolism: 16, 16
- Vitamin B12 metabolism: 16, 9
- Pentose phosphate pathway: 16, 16
- Citric acid cycle: 15, 16
- Fatty acid oxidation: 14, 9
- Aminosugar metabolism: 14, 22
- Pyrimidine catabolism: 12, 10
- Phenylalanine metabolism: 12, 16
- Vitamin B6 metabolism: 11, 10
- Purine synthesis: 11, 11
- Starch and sucrose metabolism: 11, 5
- Terpenoid backbone biosynthesis: 11, 6
- Pentose and glucuronate interconversions: 10, 10
- Purine catabolism: 10, 10
- Alanine and aspartate metabolism: 10, 14
- Vitamin B2 metabolism: 10, 11
- CoA synthesis: 9, 6
- Glutamate metabolism: 9, 11
- Heme synthesis: 9, 8
- Thiamine metabolism: 8, 7
- Glutathione metabolism: 7, 13
- Lysine metabolism: 7, 6
- Tyrosine metabolism: 6, 8
- Urea cycle: 6, 9
- Biotin metabolism: 6, 6
- Histidine metabolism: 5, 5
- Propanoate metabolism: 4, 8
- Nucleotide salvage pathway: 4, 5
- Fructose and mannose metabolism: 4, 4
- Glyoxylate and dicarboxylate metabolism: 4, 4
- Beta-alanine metabolism: 3, 1
- Oxidative phosphorylation: 3, 5
- Tetrahydrobiopterin metabolism: 3, 2
- Cholesterol metabolism: 3, 2
- Inositol phosphate metabolism: 3, 1
- Sulfur metabolism: 3, 4
- Unassigned: 3, 2
- Butanoate metabolism: 2, 3
- Methane metabolism: 2, 2
- Nucleotide sugar metabolism: 2, 2
- Nitrogen metabolism: 2, 1
- Histone phosphorylation: 2, 3
- ROS detoxification: 2, 2
- Aminobenzoate degradation: 1, 2
- Tryptophan metabolism: 1, 2
- Phosphonate and phosphinate metabolism: 1, 1
- Galactose metabolism: 1, 1
- Miscellaneous: 1, 2
- Squalene and cholesterol synthesis: 1, 2
- Aminophosphonate metabolism: 1, 1
- Others: 1, 1
- Selenoamino acid metabolism: 1, 1